One subsystem of AGORA2 Escherichia coli TA280, a genome-scale metabolic model of Escherichia coli TA280, version 2.01: 23 reactions and 16 genes.

1. Carbamoyl-Phosphate Synthase (Glutamine-Hydrolysing), EC 6.3.5.5
   2 ATP + L-glutamine + H2O + Bicarbonate -> 2 ADP + Carbamoyl phosphate + L-glutamate + 2 H+ + phosphate  (cytosol)
   Genes: 656444.3.358_4.peg or 656444.3.359_1.peg
   Rhea 18636; KEGG R00575; MetaNetX MNXR96485

2. aspartate carbamoyltransferase, EC 2.1.3.2
   L-aspartate + Carbamoyl phosphate -> N-Carbamoyl-L-aspartate + H+ + phosphate  (cytosol)
   Genes: 656444.3.144_5.peg
   Rhea 20016; KEGG R01397; MetaNetX MNXR96080

3. Dihydroorotase, EC 3.5.2.3
   (S)-dihydroorotate + H2O <-> N-Carbamoyl-L-aspartate + H+  (cytosol)
   Genes: 656444.3.1704_6.peg
   Rhea 24299; KEGG R01993; MetaNetX MNXR97428

4. CTP Synthase (Glutamine), EC 6.3.4.2
   ATP + L-glutamine + H2O + UTP -> ADP + CTP + L-glutamate + 2 H+ + phosphate  (cytosol)
   Genes: 656444.3.3888_19.peg
   Rhea 26429; KEGG R00573; MetaNetX MNXR96945

5. dihydoorotic acid dehydrogenase (quinone8), EC 1.3.5.2
   (S)-dihydroorotate + Ubiquinone-8 -> Orotate + Ubiquinol-8  (cytosol)
   Genes: 656444.3.1572_7.peg
   MetaNetX MNXR68704

6. Orotidine-5-phosphate pyrophosphate phosphoribosyltransferase, EC 2.4.2.10
   Orotate + 5-Phospho-alpha-D-ribose 1-diphosphate -> Orotidine 5-phosphate + Diphosphate  (cytosol)
   Genes: 656444.3.4958_13.peg
   MetaNetX MNXR69599

7. Orotidine-5-Phosphate Decarboxylase, EC 4.1.1.23
   H+ + Orotidine 5-phosphate -> CO2 + UMP  (cytosol)
   Genes: 656444.3.2010_14.peg
   Rhea 11599; KEGG R00965; MetaNetX MNXR102190

8. dihydroorotic acid (menaquinone-8), EC 1.3.5.2
   (S)-dihydroorotate + Menaquinone 8 -> Menaquinol 8 + Orotate  (cytosol)
   Genes: 656444.3.1572_7.peg
   MetaNetX MNXR26702

9. Uridine Kinase (ATP:Uridine), EC 2.7.1.213, 2.7.1.48
   ATP + Uridine -> ADP + H+ + UMP  (cytosol)
   Genes: ECNG_RS14125
   KEGG R00964; MetaNetX MNXR105162

10. cytidine kinase (dCTP:Cytidine), EC 2.7.1.48
   Cytidine + dCTP -> CMP + dCDP + H+  (cytosol)
   Genes: ECNG_RS14125
   MetaNetX MNXR73903

11. cytidine kinase (dUTP:Cytidine), EC 2.7.1.48
   Cytidine + dUTP -> CMP + dUDP + H+  (cytosol)
   Genes: ECNG_RS14125
   MetaNetX MNXR73904

12. cytidine kinase (dATP:Cytidine), EC 2.7.1.48
   Cytidine + dATP -> CMP + dADP + H+  (cytosol)
   Genes: ECNG_RS14125
   MetaNetX MNXR59265

13. cytidine kinase (dGTP:Cytidine), EC 2.7.1.48
   Cytidine + dGTP -> CMP + dGDP + H+  (cytosol)
   Genes: ECNG_RS14125
   MetaNetX MNXR73843

14. cytidine kinase (dTTP:Cytidine), EC 2.7.1.48
   Cytidine + dTTP -> CMP + dTDP + H+  (cytosol)
   Genes: ECNG_RS14125
   MetaNetX MNXR73844

15. uridine kinase (GTP:Uridine), EC 2.7.1.48
   GTP + Uridine -> GDP + H+ + UMP  (cytosol)
   Genes: ECNG_RS14125
   KEGG R00968; MetaNetX MNXR105163

16. uridine kinase (ITP:Uridine), EC 2.7.1.48
   ITP(3-) + Uridine -> H+ + IDP(3-) + UMP  (cytosol)
   Genes: ECNG_RS14125
   KEGG R00970; MetaNetX MNXR105164

17. uridine kinase (UTP:Uridine), EC 2.7.1.48
   Uridine + UTP -> H+ + UDP + UMP  (cytosol)
   Genes: ECNG_RS14125
   MetaNetX MNXR73712

18. uridine kinase (dCTP:Uridine), EC 2.7.1.48
   dCTP + Uridine -> dCDP + H+ + UMP  (cytosol)
   Genes: ECNG_RS14125
   MetaNetX MNXR73895

19. uridine kinase (dUTP:Uridine), EC 2.7.1.48
   dUTP + Uridine -> dUDP + H+ + UMP  (cytosol)
   Genes: ECNG_RS14125
   MetaNetX MNXR73896

20. uridine kinase (dATP:Uridine), EC 2.7.1.48
   dATP + Uridine -> dADP + H+ + UMP  (cytosol)
   Genes: ECNG_RS14125
   MetaNetX MNXR59266

21. uridine kinase (dGTP:Uridine), EC 2.7.1.48
   dGTP + Uridine -> dGDP + H+ + UMP  (cytosol)
   Genes: ECNG_RS14125
   MetaNetX MNXR73814

22. uridine kinase (dTTP:Uridine), EC 2.7.1.48
   dTTP + Uridine -> dTDP + H+ + UMP  (cytosol)
   Genes: ECNG_RS14125
   MetaNetX MNXR73845

23. yUMP synthetase, EC 4.2.1.70
   alpha-D-Ribose 5-phosphate + uracil <-> H2O + Pseudouridine 5-phosphate  (cytosol)
   Genes: (ECNG_RS15490 and ECNG_RS20825) or (ECNG_RS14800 and ECNG_RS01815 and ECNG_RS16825 and ECNG_RS09100 and unknown gene and ECNG_RS08180)
   MetaNetX MNXR70083

Genes: 656444.3.144_5.peg, 656444.3.358_4.peg, 656444.3.359_1.peg, 656444.3.3888_19.peg, 656444.3.1572_7.peg, 656444.3.1704_6.peg, 656444.3.2010_14.peg, 656444.3.4958_13.peg, ECNG_RS14125, ECNG_RS15490, ECNG_RS20825, ECNG_RS14800, ECNG_RS01815, ECNG_RS16825, ECNG_RS09100, ECNG_RS08180

Subsystem: Pyrimidine synthesis